One subsystem of KBase model GCF_000024365.1, a genome-scale metabolic model of Nakamurella multipartita DSM 44233: 12 reactions and 18 genes.
The model file names no subsystems; reactions are grouped by the subsystem or pathway that their identifiers have in BiGG, VMH, KEGG or MetaCyc, so a group may be only a fragment of its pathway.

reaction | equation | compartment | EC | gene rule | PMID
UDPglucose 4-epimerase | UDP-glucose <=> UDP-galactose | cytosol | 5.1.3.2 | NAMU_RS20840 and NAMU_RS08825 and NAMU_RS12395 and NAMU_RS20775 and NAMU_RS15770 and NAMU_RS20780 and NAMU_RS24100 | -
UDP-D-galactopyranose furanomutase | UDP-galactose <=> UDP-D-galacto-1,4-furanose | cytosol | 5.4.99.9 | NAMU_RS20765 | -
Galactitol-1-phosphate:NAD oxidoreductase | NAD + Galactitol 1-phosphate <=> NADH + H+ + D-Tagatose 6-phosphate | cytosol | 1.1.1.-, 1.1.1.251 | NAMU_RS16430 and NAMU_RS07635 | -
ATP:D-tagatose-6-phosphate 1-phosphotransferase | ATP + D-Tagatose 6-phosphate <=> ADP + H+ + D-Tagatose 1,6-biphosphate | cytosol | 2.7.1.11, 2.7.1.144, 2.7.1.56 | NAMU_RS10820 or NAMU_RS00615 | -
D-tagatose 1,6-bisphosphate D-glyceraldehyde-3-phosphate-lyase (glycerone-phosphate-forming) | D-Tagatose 1,6-biphosphate <=> Glycerone-phosphate + Glyceraldehyde3-phosphate | cytosol | 4.1.2.40 | NAMU_RS19670 | -
a-galactosidase (stachyose) | H2O + Stachyose => Galactose + Melitose | cytosol | 3.2.1.22 | NAMU_RS08835 and NAMU_RS08860 | -
melibiose galactohydrolase | H2O + Melibiose <=> D-Glucose + Galactose | cytosol | 3.2.1.22 | NAMU_RS08835 and NAMU_RS08860 | -
ATP:D-galactose 1-phosphotransferase | ATP + Galactose <=> ADP + H+ + D-Galactose 1-phosphate | cytosol | 2.7.1.6 | NAMU_RS08820 | -
Raffinose galactohydrolase | H2O + Melitose => Sucrose + Galactose | cytosol | 3.2.1.22 | NAMU_RS08835 and NAMU_RS08860 | -
sucrose glucohydrolase | H2O + Sucrose => D-Glucose + D-Fructose | cytosol | 3.2.1.10, 3.2.1.20, 3.2.1.48 | NAMU_RS24430 | -
Raffinose fructohydrolase | H2O + Melitose => D-Fructose + Melibiose | cytosol | 3.2.1.26 | NAMU_RS19050 | -
rxn03838 | H2O + Manninotriose => Galactose + Melibiose | cytosol | 3.2.1.22 | NAMU_RS08835 and NAMU_RS08860 | -

Genes: NAMU_RS10820, NAMU_RS00615, NAMU_RS20840, NAMU_RS08825, NAMU_RS12395, NAMU_RS20775, NAMU_RS15770, NAMU_RS20780, NAMU_RS24100, NAMU_RS19670, NAMU_RS24430, NAMU_RS20765, NAMU_RS08835, NAMU_RS08860, NAMU_RS16430, NAMU_RS07635, NAMU_RS19050, NAMU_RS08820

Subsystem: Galactose metabolism